A KEGG organism pathway
Organism: Paracoccus denitrificans (Prokaryotes > Bacteria > Alphaproteobacteria > Paracoccus)
Derived from the reference map by orthology, which does not show that the pathway is active here.

Reaction sequence 1:
1) Acetyl-CoA <=> Acetoacetyl-CoA. 2 Acetyl-CoA <=> CoA + Acetoacetyl-CoA (R00238, EC 2.3.1.9). Catalysed by acetyl-CoA C-acetyltransferase: Pden_2026, Pden_2663, Pden_2870, Pden_2907, Pden_4819.
2) Acetoacetyl-CoA <=> (R)-3-Hydroxybutanoyl-CoA. (R)-3-Hydroxybutanoyl-CoA + NADP+ <=> Acetoacetyl-CoA + NADPH + H+ (R01977, EC 1.1.1.36). Catalysed by acetoacetyl-CoA reductase: Pden_2027.
3) (R)-3-Hydroxybutanoyl-CoA <=> Crotonoyl-CoA. (R)-3-Hydroxybutanoyl-CoA <=> Crotonoyl-CoA + H2O (R03027, EC 4.2.1.55). Catalysed by 3-hydroxybutyryl-CoA dehydratase: Pden_3661.
4) Crotonoyl-CoA => (2S)-Ethylmalonyl-CoA. (2S)-Ethylmalonyl-CoA + NADP+ <=> Crotonoyl-CoA + CO2 + NADPH + H+ (R09291, EC 1.3.1.85). Catalysed by crotonyl-CoA carboxylase/reductase: Pden_3873.
5) (2S)-Ethylmalonyl-CoA <=> (2R)-Ethylmalonyl-CoA (R09979, EC 5.1.99.1). Catalysed by methylmalonyl-CoA/ethylmalonyl-CoA epimerase: Pden_2178.
6) (2R)-Ethylmalonyl-CoA <=> (2S)-Methylsuccinyl-CoA (R09292, EC 5.4.99.63). Catalysed by ethylmalonyl-CoA mutase: Pden_3875.
7) (2S)-Methylsuccinyl-CoA => 2-Methylfumaryl-CoA. (2S)-Methylsuccinyl-CoA + Electron-transferring flavoprotein <=> 2-Methylfumaryl-CoA + Reduced electron-transferring flavoprotein (R09293, EC 1.3.8.12). Catalysed by (2S)-methylsuccinyl-CoA dehydrogenase: Pden_2840.
8) 2-Methylfumaryl-CoA <=> L-erythro-3-Methylmalyl-CoA. L-erythro-3-Methylmalyl-CoA <=> 2-Methylfumaryl-CoA + H2O (R05076, EC 4.2.1.148). Catalysed by 2-methylfumaryl-CoA hydratase: Pden_0566.
9) L-erythro-3-Methylmalyl-CoA <=> Propanoyl-CoA + Glyoxylate. Propanoyl-CoA + Glyoxylate <=> L-erythro-3-Methylmalyl-CoA (R00934, EC 4.1.3.24). Catalysed by malyl-CoA/(S)-citramalyl-CoA lyase: Pden_0799.
10) Glyoxylate <=> L-Malyl-CoA. L-Malyl-CoA <=> Acetyl-CoA + Glyoxylate (R00473, EC 4.1.3.24). Catalysed by malyl-CoA/(S)-citramalyl-CoA lyase: Pden_0799.
11) L-Malyl-CoA => (S)-Malate. L-Malyl-CoA + H2O <=> (S)-Malate + CoA (R10612, EC 3.1.2.30). Catalysed by (3S)-malyl-CoA thioesterase: Pden_0563.
12) From the product of step 9: Propanoyl-CoA => (S)-Methylmalonyl-CoA. ATP + Propanoyl-CoA + HCO3- <=> ADP + Orthophosphate + (S)-Methylmalonyl-CoA (R01859, EC 6.4.1.3). Catalysed by propionyl-CoA carboxylase alpha subunit: Pden_3684; propionyl-CoA carboxylase beta subunit: Pden_3688; acetyl-CoA/propionyl-CoA/long-chain acyl-CoA carboxylase, biotin carboxylase, biotin carboxyl carrier protein: Pden_0323.
13) (S)-Methylmalonyl-CoA => (R)-Methylmalonyl-CoA. (R)-Methylmalonyl-CoA <=> (S)-Methylmalonyl-CoA (R02765, EC 5.1.99.1). Catalysed by methylmalonyl-CoA/ethylmalonyl-CoA epimerase: Pden_2178.
14) (R)-Methylmalonyl-CoA <=> Succinyl-CoA (R00833, EC 5.4.99.2). Catalysed by methylmalonyl-CoA mutase: Pden_3681.

Reaction sequence 2:
1) CO2 + D-Ribulose 1,5-bisphosphate => 3-Phospho-D-glycerate. D-Ribulose 1,5-bisphosphate + CO2 + H2O <=> 2 3-Phospho-D-glycerate (R00024, EC 4.1.1.39). Catalysed by ribulose-bisphosphate carboxylase large chain: Pden_1699; ribulose-bisphosphate carboxylase small chain: Pden_1700.
2) 3-Phospho-D-glycerate <=> 3-Phospho-D-glyceroyl phosphate. ATP + 3-Phospho-D-glycerate <=> ADP + 3-Phospho-D-glyceroyl phosphate (R01512, EC 2.7.2.3). Catalysed by phosphoglycerate kinase: Pden_1918.
3) 3-Phospho-D-glyceroyl phosphate <=> D-Glyceraldehyde 3-phosphate. D-Glyceraldehyde 3-phosphate + Orthophosphate + NAD+ <=> 3-Phospho-D-glyceroyl phosphate + NADH + H+ (R01061, EC 1.2.1.12). Catalysed by glyceraldehyde 3-phosphate dehydrogenase (phosphorylating): Pden_1060, Pden_4465.
4) D-Glyceraldehyde 3-phosphate <=> Glycerone phosphate (R01015, EC 5.3.1.1). Catalysed by triosephosphate isomerase (TIM): Pden_4305.
5) D-Glyceraldehyde 3-phosphate + Glycerone phosphate <=> D-Fructose 1,6-bisphosphate. D-Fructose 1,6-bisphosphate <=> Glycerone phosphate + D-Glyceraldehyde 3-phosphate (R01068, EC 4.1.2.13). Catalysed by fructose-bisphosphate aldolase, class II: Pden_1698; fructose-bisphosphate aldolase, class I: Pden_1920.
6) D-Fructose 1,6-bisphosphate => D-Fructose 6-phosphate. D-Fructose 1,6-bisphosphate + H2O <=> D-Fructose 6-phosphate + Orthophosphate (R00762, EC 3.1.3.11). Catalysed by fructose-1,6-bisphosphatase I: Pden_1695; fructose-1,6-bisphosphatase II / sedoheptulose-1,7-bisphosphatase: Pden_1876.
7) D-Fructose 6-phosphate + D-Glyceraldehyde 3-phosphate <=> D-Erythrose 4-phosphate + D-Xylulose 5-phosphate (R01067, EC 2.2.1.1). Catalysed by transketolase: Pden_1275, Pden_1697.
8) D-Erythrose 4-phosphate + Glycerone phosphate => Sedoheptulose 1,7-bisphosphate. Sedoheptulose 1,7-bisphosphate <=> Glycerone phosphate + D-Erythrose 4-phosphate (R01829, EC 4.1.2.13). Catalysed by fructose-bisphosphate aldolase, class II: Pden_1698; fructose-bisphosphate aldolase, class I: Pden_1920.
9) From the product of step 7: D-Erythrose 4-phosphate + D-Fructose 6-phosphate <=> Sedoheptulose 7-phosphate + D-Glyceraldehyde 3-phosphate. Sedoheptulose 7-phosphate + D-Glyceraldehyde 3-phosphate <=> D-Erythrose 4-phosphate + D-Fructose 6-phosphate (R08575, EC 2.2.1.2). Catalysed by transaldolase: Pden_2499.
10) From the product of step 8: Sedoheptulose 1,7-bisphosphate => Sedoheptulose 7-phosphate. Sedoheptulose 1,7-bisphosphate + H2O <=> Sedoheptulose 7-phosphate + Orthophosphate (R01845, EC 3.1.3.11, 3.1.3.37). Catalysed by fructose-1,6-bisphosphatase II / sedoheptulose-1,7-bisphosphatase: Pden_1876.
11) Sedoheptulose 7-phosphate + D-Glyceraldehyde 3-phosphate <=> D-Ribose 5-phosphate + D-Xylulose 5-phosphate (R01641, EC 2.2.1.1). Catalysed by transketolase: Pden_1275, Pden_1697.
12) D-Ribose 5-phosphate <=> D-Ribulose 5-phosphate (R01056, EC 5.3.1.6). Catalysed by ribose 5-phosphate isomerase A: Pden_3668.
13) From the product of step 11: D-Xylulose 5-phosphate <=> D-Ribulose 5-phosphate. D-Ribulose 5-phosphate <=> D-Xylulose 5-phosphate (R01529, EC 5.1.3.1). Catalysed by ribulose-phosphate 3-epimerase: Pden_2572.
14) D-Ribulose 5-phosphate => D-Ribulose 1,5-bisphosphate. ATP + D-Ribulose 5-phosphate <=> ADP + D-Ribulose 1,5-bisphosphate (R01523, EC 2.7.1.19). Catalysed by phosphoribulokinase: Pden_1696.

Reaction sequence 3:
1) beta-D-Glucose 6-phosphate => D-Glucono-1,5-lactone 6-phosphate. beta-D-Glucose 6-phosphate + NADP+ <=> D-Glucono-1,5-lactone 6-phosphate + NADPH + H+ (R02736, EC 1.1.1.363, 1.1.1.49). Catalysed by glucose-6-phosphate 1-dehydrogenase: Pden_1952. Alternatively: beta-D-Glucose 6-phosphate + NAD+ <=> D-Glucono-1,5-lactone 6-phosphate + NADH + H+ (R10907, EC 1.1.1.363). Catalysed by glucose-6-phosphate 1-dehydrogenase: Pden_1952.
2) D-Glucono-1,5-lactone 6-phosphate => 6-Phospho-D-gluconate. D-Glucono-1,5-lactone 6-phosphate + H2O <=> 6-Phospho-D-gluconate (R02035, EC 3.1.1.31). Catalysed by 6-phosphogluconolactonase: Pden_1951.
3) 6-Phospho-D-gluconate => D-Ribulose 5-phosphate. 6-Phospho-D-gluconate + NADP+ <=> D-Ribulose 5-phosphate + CO2 + NADPH + H+ (R01528, EC 1.1.1.44). Catalysed by 6-phosphogluconate dehydrogenase: Pden_2393. Alternatively: 6-Phospho-D-gluconate + NAD+ <=> D-Ribulose 5-phosphate + CO2 + NADH + H+ (R10221, EC 1.1.1.343). Catalysed by 6-phosphogluconate dehydrogenase: Pden_2393.
4) D-Ribulose 5-phosphate <=> D-Xylulose 5-phosphate. Reaction R01529 (Pden_2572), as in step 13 of reaction sequence 2.
5) From the product of step 3: D-Ribulose 5-phosphate <=> D-Ribose 5-phosphate. Reaction R01056 (Pden_3668), as in step 12 of reaction sequence 2.
6) D-Ribose 5-phosphate + D-Xylulose 5-phosphate <=> Sedoheptulose 7-phosphate + D-Glyceraldehyde 3-phosphate. Reaction R01641 (Pden_1275, Pden_1697), as in step 11 of reaction sequence 2.
7) Sedoheptulose 7-phosphate + D-Glyceraldehyde 3-phosphate <=> D-Erythrose 4-phosphate + D-Fructose 6-phosphate. Reaction R08575 (Pden_2499), as in step 9 of reaction sequence 2.
8) D-Erythrose 4-phosphate + D-Xylulose 5-phosphate <=> D-Fructose 6-phosphate + D-Glyceraldehyde 3-phosphate. Reaction R01067 (Pden_1275, Pden_1697), as in step 7 of reaction sequence 2.
9) D-Fructose 6-phosphate <=> alpha-D-Glucose 6-phosphate. alpha-D-Glucose 6-phosphate <=> D-Fructose 6-phosphate (R13199, EC 5.3.1.9). Catalysed by glucose-6-phosphate isomerase: Pden_1950.
10) alpha-D-Glucose 6-phosphate <=> beta-D-Glucose 6-phosphate (R02739, EC 5.3.1.9). Catalysed by glucose-6-phosphate isomerase: Pden_1950.

Reaction sequence 4:
1) alpha-D-Glucose => alpha-D-Glucose 6-phosphate. ATP + alpha-D-Glucose <=> ADP + alpha-D-Glucose 6-phosphate (R01786, EC 2.7.1.2). Catalysed by glucokinase: Pden_2680.
2) alpha-D-Glucose 6-phosphate <=> D-Fructose 6-phosphate. Reaction R13199 (Pden_1950), as in step 9 of reaction sequence 3.
3) D-Fructose 6-phosphate => D-Fructose 1,6-bisphosphate. ATP + D-Fructose 6-phosphate <=> ADP + D-Fructose 1,6-bisphosphate (R00756, EC 2.7.1.11). Catalysed by 6-phosphofructokinase 2: Pden_0882.
4) D-Fructose 1,6-bisphosphate <=> Glycerone phosphate + D-Glyceraldehyde 3-phosphate. Reaction R01068 (Pden_1698, Pden_1920), as in step 5 of reaction sequence 2.
5) Glycerone phosphate <=> D-Glyceraldehyde 3-phosphate. Reaction R01015 (Pden_4305), as in step 4 of reaction sequence 2.
6) D-Glyceraldehyde 3-phosphate <=> 3-Phospho-D-glyceroyl phosphate. Reaction R01061 (Pden_1060, Pden_4465), as in step 3 of reaction sequence 2.
7) 3-Phospho-D-glyceroyl phosphate <=> 3-Phospho-D-glycerate. Reaction R01512 (Pden_1918), as in step 2 of reaction sequence 2.
8) 3-Phospho-D-glycerate <=> 2-Phospho-D-glycerate. 2-Phospho-D-glycerate <=> 3-Phospho-D-glycerate (R01518, EC 5.4.2.12). Catalysed by 2,3-bisphosphoglycerate-independent phosphoglycerate mutase: Pden_2506.
9) 2-Phospho-D-glycerate <=> Phosphoenolpyruvate. 2-Phospho-D-glycerate <=> Phosphoenolpyruvate + H2O (R00658, EC 4.2.1.11). Catalysed by enolase 1/2/3: Pden_4060.
10) Phosphoenolpyruvate => Pyruvate. ATP + Pyruvate <=> ADP + Phosphoenolpyruvate (R00200, EC 2.7.1.40). Catalysed by pyruvate kinase: Pden_2276.

Reaction sequence 5:
1) Acetyl-CoA + Oxaloacetate <=> Citrate. Citrate + CoA <=> Acetyl-CoA + H2O + Oxaloacetate (R00351, EC 2.3.3.1, 2.3.3.5). Catalysed by citrate synthase: Pden_3716; 2-methylcitrate synthase: Pden_1347.
2) Citrate => Isocitrate. Citrate <=> cis-Aconitate + H2O (R01325, EC 4.2.1.3). Catalysed by aconitate hydratase: Pden_3071, Pden_4301; aconitate hydratase 2 / 2-methylisocitrate dehydratase: Pden_4567. Then: Isocitrate <=> cis-Aconitate + H2O (R01900, EC 4.2.1.3). Catalysed by aconitate hydratase: Pden_3071, Pden_4301; aconitate hydratase 2 / 2-methylisocitrate dehydratase: Pden_4567. Alternatively: Citrate <=> Isocitrate (R01324, EC 4.2.1.3). Catalysed by aconitate hydratase: Pden_3071, Pden_4301; aconitate hydratase 2 / 2-methylisocitrate dehydratase: Pden_4567.
3) Isocitrate => 2-Oxoglutarate. Isocitrate + NADP+ <=> Oxalosuccinate + NADPH + H+ (R01899, EC 1.1.1.42). Catalysed by isocitrate dehydrogenase: Pden_2961. Then: Oxalosuccinate <=> 2-Oxoglutarate + CO2 (R00268, EC 1.1.1.42). Catalysed by isocitrate dehydrogenase: Pden_2961. Alternatively: Isocitrate + NADP+ <=> 2-Oxoglutarate + CO2 + NADPH + H+ (R00267, EC 1.1.1.42). Catalysed by isocitrate dehydrogenase: Pden_2961.
4) 2-Oxoglutarate + Enzyme N6-(lipoyl)lysine => [Dihydrolipoyllysine-residue succinyltransferase] S-succinyldihydrolipoyllysine. 2-Oxoglutarate + Thiamin diphosphate <=> 3-Carboxy-1-hydroxypropyl-ThPP + CO2 (R00621, EC 1.2.4.2). Catalysed by 2-oxoglutarate dehydrogenase E1 component: Pden_0555. Then: 3-Carboxy-1-hydroxypropyl-ThPP + Enzyme N6-(lipoyl)lysine <=> [Dihydrolipoyllysine-residue succinyltransferase] S-succinyldihydrolipoyllysine + Thiamin diphosphate (R03316, EC 1.2.4.2). Catalysed by 2-oxoglutarate dehydrogenase E1 component: Pden_0555. Alternatively: 2-Oxoglutarate + Enzyme N6-(lipoyl)lysine <=> [Dihydrolipoyllysine-residue succinyltransferase] S-succinyldihydrolipoyllysine + CO2 (R01700, EC 1.2.4.2). Catalysed by 2-oxoglutarate dehydrogenase E1 component: Pden_0555.
5) [Dihydrolipoyllysine-residue succinyltransferase] S-succinyldihydrolipoyllysine => Succinyl-CoA + Enzyme N6-(dihydrolipoyl)lysine. Succinyl-CoA + Enzyme N6-(dihydrolipoyl)lysine <=> CoA + [Dihydrolipoyllysine-residue succinyltransferase] S-succinyldihydrolipoyllysine (R02570, EC 2.3.1.61). Catalysed by 2-oxoglutarate dehydrogenase E2 component (dihydrolipoamide succinyltransferase): Pden_0554, Pden_1603.
6) Enzyme N6-(dihydrolipoyl)lysine => Enzyme N6-(lipoyl)lysine. Enzyme N6-(dihydrolipoyl)lysine + NAD+ <=> Enzyme N6-(lipoyl)lysine + NADH + H+ (R07618, EC 1.8.1.4). Catalysed by dihydrolipoyl dehydrogenase: Pden_0551, Pden_0611, Pden_4760.
7) Succinyl-CoA <=> Succinate. ATP + Succinate + CoA <=> ADP + Orthophosphate + Succinyl-CoA (R00405, EC 6.2.1.5). Catalysed by succinyl-CoA synthetase alpha subunit: Pden_0558; succinyl-CoA synthetase beta subunit: Pden_0559. Alternatively: Succinyl-CoA + Acetate <=> Acetyl-CoA + Succinate (R10343, EC 2.8.3.18). Catalysed by succinyl-CoA:acetate CoA-transferase: Pden_4309.
8) Succinate <=> Fumarate. Quinone + Succinate <=> Hydroquinone + Fumarate (R02164, EC 1.3.5.1). Catalysed by succinate dehydrogenase flavoprotein subunit: Pden_0569; succinate dehydrogenase iron-sulfur subunit: Pden_0572, Pden_3022; succinate dehydrogenase cytochrome b subunit: Pden_0567, Pden_3021; succinate dehydrogenase membrane anchor subunit: Pden_0568, Pden_3020.
9) Fumarate <=> (S)-Malate. (S)-Malate <=> Fumarate + H2O (R01082, EC 4.2.1.2). Catalysed by fumarate hydratase, class I: Pden_4119; fumarate hydratase, class II: Pden_1908.
10) (S)-Malate <=> Oxaloacetate. (S)-Malate + NAD+ <=> Oxaloacetate + NADH + H+ (R00342, EC 1.1.1.37). Catalysed by malate dehydrogenase: Pden_0561.

Reaction sequence 6:
1) Acetyl-CoA + Oxaloacetate <=> Citrate. Reaction R00351 (Pden_3716, Pden_1347), as in step 1 of reaction sequence 5.
2) Citrate => cis-Aconitate. Reaction R01325 (Pden_3071, Pden_4301, Pden_4567), as in step 2 of reaction sequence 5.
3) cis-Aconitate => Isocitrate. Reaction R01900 (Pden_3071, Pden_4301, Pden_4567), as in step 2 of reaction sequence 5.
4) Isocitrate => Glyoxylate. Isocitrate <=> Succinate + Glyoxylate (R00479, EC 4.1.3.1). Catalysed by isocitrate/methylisocitrate lyase: Pden_1363.
5) Acetyl-CoA + Glyoxylate => (S)-Malate. (S)-Malate + CoA <=> Acetyl-CoA + H2O + Glyoxylate (R00472, EC 2.3.3.9). Catalysed by malate synthase: Pden_1364, Pden_4051. Alternatively: Reaction R00473 (Pden_0799), as in step 10 of reaction sequence 1. Then: Reaction R10612 (Pden_0563), as in step 11 of reaction sequence 1.
6) (S)-Malate <=> Oxaloacetate. Reaction R00342 (Pden_0561), as in step 10 of reaction sequence 5.

Reaction sequence 7 (genes listed for only part of it):
1) Oxaloacetate + Propanoyl-CoA <=> 2-Methylcitrate. 2-Methylcitrate + CoA <=> Propanoyl-CoA + Oxaloacetate + H2O (R00931, EC 2.3.3.5). Catalysed by 2-methylcitrate synthase: Pden_1347.
2) 2-Methylcitrate => 2-Methyl-trans-aconitate. Reaction R11263. No gene is listed for this step.
3) 2-Methyl-trans-aconitate => (Z)-But-2-ene-1,2,3-tricarboxylate. Reaction R11264. No gene is listed for this step.
- Alternative to steps 2-3: 2-Methylcitrate => (Z)-But-2-ene-1,2,3-tricarboxylate. 2-Methylcitrate <=> (Z)-But-2-ene-1,2,3-tricarboxylate + H2O (R04424, EC 4.2.1.79). Catalysed by 2-methylcitrate dehydratase: Pden_1348.
4) (Z)-But-2-ene-1,2,3-tricarboxylate <=> (2S,3R)-3-Hydroxybutane-1,2,3-tricarboxylate. (2S,3R)-3-Hydroxybutane-1,2,3-tricarboxylate <=> (Z)-But-2-ene-1,2,3-tricarboxylate + H2O (R04425, EC 4.2.1.99). Catalysed by aconitate hydratase 2 / 2-methylisocitrate dehydratase: Pden_4567; aconitate hydratase A / 2-methylisocitrate dehydratase: Pden_3071, Pden_4301.
5) (2S,3R)-3-Hydroxybutane-1,2,3-tricarboxylate <=> Succinate. (2S,3R)-3-Hydroxybutane-1,2,3-tricarboxylate <=> Pyruvate + Succinate (R00409, EC 4.1.3.30). Catalysed by isocitrate/methylisocitrate lyase: Pden_1363; methylisocitrate lyase: Pden_1346, Pden_2986.
6) Succinate <=> Fumarate. Reaction R02164 (Pden_0569, Pden_0572, Pden_3022, Pden_0567, Pden_3021, Pden_0568, Pden_3020), as in step 8 of reaction sequence 5.
7) Fumarate <=> (S)-Malate. Reaction R01082 (Pden_4119, Pden_1908), as in step 9 of reaction sequence 5.
8) (S)-Malate <=> Oxaloacetate. Reaction R00342 (Pden_0561), as in step 10 of reaction sequence 5.

Reaction sequence 8:
1) beta-D-Glucose 6-phosphate => D-Glucono-1,5-lactone 6-phosphate. Reaction R02736 (Pden_1952), as in step 1 of reaction sequence 3.
2) D-Glucono-1,5-lactone 6-phosphate => 6-Phospho-D-gluconate. Reaction R02035 (Pden_1951), as in step 2 of reaction sequence 3.
3) 6-Phospho-D-gluconate => 2-Dehydro-3-deoxy-6-phospho-D-gluconate. 6-Phospho-D-gluconate <=> 2-Dehydro-3-deoxy-6-phospho-D-gluconate + H2O (R02036, EC 4.2.1.12). Catalysed by phosphogluconate dehydratase: Pden_1955.
4) 2-Dehydro-3-deoxy-6-phospho-D-gluconate <=> D-Glyceraldehyde 3-phosphate + Pyruvate (R05605, EC 4.1.2.14). Catalysed by 2-dehydro-3-deoxyphosphogluconate aldolase / (4S)-4-hydroxy-2-oxoglutarate aldolase: Pden_1245.

Reaction sequence 9:
1) Glycine + Lipoylprotein <=> [Protein]-S8-aminomethyldihydrolipoyllysine + CO2 (R03425, EC 1.4.4.2). Catalysed by glycine cleavage system P protein (glycine dehydrogenase): Pden_2346.
2) [Protein]-S8-aminomethyldihydrolipoyllysine + Tetrahydrofolate <=> Dihydrolipoylprotein + 5,10-Methylenetetrahydrofolate + Ammonia (R04125, EC 2.1.2.10). Catalysed by glycine cleavage system T protein (aminomethyltransferase): Pden_2348.
3) Dihydrolipoylprotein => Lipoylprotein. Dihydrolipoylprotein + NAD+ <=> Lipoylprotein + NADH + H+ (R03815, EC 1.8.1.4). Catalysed by dihydrolipoyl dehydrogenase: Pden_0551, Pden_0611, Pden_4760.
4) From the substrate of step 2: Glycine + Tetrahydrofolate => Ammonia + 5,10-Methylenetetrahydrofolate. Glycine + Tetrahydrofolate + NAD+ <=> 5,10-Methylenetetrahydrofolate + Ammonia + CO2 + NADH + H+ (R01221, EC 1.4.1.27). Catalysed by glycine cleavage system P protein (glycine dehydrogenase): Pden_2346; dihydrolipoyl dehydrogenase: Pden_0551, Pden_0611, Pden_4760; glycine cleavage system T protein (aminomethyltransferase): Pden_2348; glycine cleavage system H protein: Pden_2347.

Reaction sequence 10:
1) 3-Phospho-D-glycerate => 3-Phosphonooxypyruvate. 3-Phospho-D-glycerate + NAD+ <=> 3-Phosphonooxypyruvate + NADH + H+ (R01513, EC 1.1.1.95). Catalysed by D-3-phosphoglycerate dehydrogenase / 2-oxoglutarate reductase: Pden_0814, Pden_3433, Pden_4597.
2) 3-Phosphonooxypyruvate => O-Phospho-L-serine. O-Phospho-L-serine + 2-Oxoglutarate <=> 3-Phosphonooxypyruvate + L-Glutamate (R04173, EC 2.6.1.52). Catalysed by phosphoserine aminotransferase: Pden_0813.
3) O-Phospho-L-serine => L-Serine. O-Phospho-L-serine + H2O <=> L-Serine + Orthophosphate (R00582, EC 3.1.3.3). Catalysed by phosphoserine phosphatase: Pden_0812.

Reaction sequence 11:
1) L-Serine => O-Acetyl-L-serine. L-Serine + Acetyl-CoA <=> O-Acetyl-L-serine + CoA (R00586, EC 2.3.1.30). Catalysed by serine O-acetyltransferase: Pden_1293, Pden_2885, Pden_5016.
2) O-Acetyl-L-serine + Hydrogen sulfide => L-Cysteine. O-Acetyl-L-serine + Hydrogen sulfide <=> L-Cysteine + Acetate (R00897, EC 2.5.1.47). Catalysed by cysteine synthase: Pden_3861.

Reaction sequence 12:
1) Acetyl-CoA <=> Acetyl phosphate. Acetyl-CoA + Orthophosphate <=> CoA + Acetyl phosphate (R00230, EC 2.3.1.8). Catalysed by phosphate acetyltransferase: Pden_1008, Pden_1640, Pden_4209, Pden_4275.
2) Acetyl phosphate <=> Acetate. ATP + Acetate <=> ADP + Acetyl phosphate (R00315, EC 2.7.2.1). Catalysed by acetate kinase: Pden_4208.

Reaction sequence 13:
1) (S)-Malate <=> Pyruvate + CO2. (S)-Malate + NADP+ <=> Pyruvate + CO2 + NADPH + H+ (R00216, EC 1.1.1.40). Catalysed by malate dehydrogenase (oxaloacetate-decarboxylating)(NADP+): Pden_0848, Pden_2224.
2) Pyruvate => Phosphoenolpyruvate. ATP + Pyruvate + Orthophosphate <=> AMP + Phosphoenolpyruvate + Diphosphate (R00206, EC 2.7.9.1). Catalysed by pyruvate, orthophosphate dikinase: Pden_0541.

Reaction sequence 14 (genes listed for only part of it):
1) Acetyl-CoA => Malonyl-CoA. ATP + Acetyl-CoA + HCO3- <=> ADP + Orthophosphate + Malonyl-CoA (R00742, EC 6.4.1.2). Catalysed by acetyl-CoA carboxylase, biotin carboxylase subunit: Pden_1271; acetyl-CoA carboxylase carboxyl transferase subunit alpha: Pden_2339; acetyl-CoA carboxylase carboxyl transferase subunit beta: Pden_1987; acetyl-CoA carboxylase biotin carboxyl carrier protein: Pden_1272; acetyl-CoA/propionyl-CoA/long-chain acyl-CoA carboxylase, biotin carboxylase, biotin carboxyl carrier protein: Pden_0323.
2) Malonyl-CoA => 3-Oxopropanoate. Reaction R00740. No gene is listed for this step.
3) 3-Oxopropanoate => 3-Hydroxypropanoate. Reaction R09289. No gene is listed for this step.
4) 3-Hydroxypropanoate => 3-Hydroxypropionyl-CoA. Reaction R09286. No gene is listed for this step.
5) 3-Hydroxypropionyl-CoA => Propenoyl-CoA. 3-Hydroxypropionyl-CoA <=> Propenoyl-CoA + H2O (R03045, EC 4.2.1.17). Catalysed by 3-hydroxyacyl-CoA dehydrogenase / enoyl-CoA hydratase / 3-hydroxybutyryl-CoA epimerase: Pden_2871.
6) Propenoyl-CoA => Propanoyl-CoA. Reaction R00919. No gene is listed for this step.
7) Propanoyl-CoA => (S)-Methylmalonyl-CoA. Reaction R01859 (Pden_3684, Pden_3688, Pden_0323), as in step 12 of reaction sequence 1.
8) (S)-Methylmalonyl-CoA => (R)-Methylmalonyl-CoA. Reaction R02765 (Pden_2178), as in step 13 of reaction sequence 1.
9) (R)-Methylmalonyl-CoA => Succinyl-CoA. Reaction R00833 (Pden_3681), as in step 14 of reaction sequence 1.
10) Succinyl-CoA <=> Succinate. Reaction R00406. No gene is listed for this step.
11) Succinate <=> Fumarate. Reaction R02164 (Pden_0569, Pden_0572, Pden_3022, Pden_0567, Pden_3021, Pden_0568, Pden_3020), as in step 8 of reaction sequence 5.
12) Fumarate <=> (S)-Malate. Reaction R01082 (Pden_4119, Pden_1908), as in step 9 of reaction sequence 5.
13) (S)-Malate <=> L-Malyl-CoA. Reaction R00406. No gene is listed for this step.
14) L-Malyl-CoA <=> Acetyl-CoA + Glyoxylate. Reaction R00473 (Pden_0799), as in step 10 of reaction sequence 1.
15) From the product of step 6: Propanoyl-CoA <=> L-erythro-3-Methylmalyl-CoA. Reaction R00934 (Pden_0799), as in step 9 of reaction sequence 1.
16) L-erythro-3-Methylmalyl-CoA <=> 2-Methylfumaryl-CoA. Reaction R05076 (Pden_0566), as in step 8 of reaction sequence 1.
17) 2-Methylfumaryl-CoA => 3-Methylfumaryl-CoA. Reaction R09283. No gene is listed for this step.
18) 3-Methylfumaryl-CoA => (3S)-Citramalyl-CoA. 3-Methylfumaryl-CoA + H2O <=> (3S)-Citramalyl-CoA (R09282, EC 4.2.1.153). Catalysed by 3-methylfumaryl-CoA hydratase: Pden_0194, Pden_0221, Pden_4111.
19) (3S)-Citramalyl-CoA <=> Acetyl-CoA + Pyruvate (R00237, EC 4.1.3.25). Catalysed by malyl-CoA/(S)-citramalyl-CoA lyase: Pden_0799.

Reaction sequence 15 (genes listed for only part of it):
1) D-Ribulose 1,5-bisphosphate => 2-Phosphoglycolate + 3-Phospho-D-glycerate. D-Ribulose 1,5-bisphosphate + Oxygen <=> 3-Phospho-D-glycerate + 2-Phosphoglycolate (R03140, EC 4.1.1.39). Catalysed by ribulose-bisphosphate carboxylase large chain: Pden_1699; ribulose-bisphosphate carboxylase small chain: Pden_1700.
2) 2-Phosphoglycolate => Glycolate. Reaction R01334. No gene is listed for this step.
3) Glycolate + Oxygen => Glyoxylate + Hydrogen peroxide. Reaction R00475. No gene is listed for this step.
4) Hydrogen peroxide => Oxygen. 2 Hydrogen peroxide <=> Oxygen + 2 H2O (R00009, EC 1.11.1.6). Catalysed by catalase: Pden_4611.
5) From the product of step 3: Glyoxylate + L-Glutamate => 2-Oxoglutarate + Glycine. Glycine + 2-Oxoglutarate <=> Glyoxylate + L-Glutamate (R00372, EC 2.6.1.44). Catalysed by alanine-glyoxylate transaminase / serine-glyoxylate transaminase / serine-pyruvate transaminase: Pden_0729, Pden_3921.
- Alternative to step 5: Glyoxylate => Glycine. L-Alanine + Glyoxylate <=> Pyruvate + Glycine (R00369, EC 2.6.1.44). Catalysed by alanine-glyoxylate transaminase / serine-glyoxylate transaminase / serine-pyruvate transaminase: Pden_0729, Pden_3921.
6) Glycine => L-Serine. 5,10-Methylenetetrahydrofolate + Glycine + H2O <=> Tetrahydrofolate + L-Serine (R00945, EC 2.1.2.1). Catalysed by glycine hydroxymethyltransferase: Pden_0920.
7) L-Serine + Glyoxylate <=> Hydroxypyruvate + Glycine (R00588, EC 2.6.1.45). Catalysed by alanine-glyoxylate transaminase / serine-glyoxylate transaminase / serine-pyruvate transaminase: Pden_0729, Pden_3921.
8) Hydroxypyruvate => D-Glycerate. Reaction R01388 or R01392. No gene is listed for this step.
9) D-Glycerate => 3-Phospho-D-glycerate. Reaction R01514. No gene is listed for this step.
10) From the product of step 7: Glycine => Ammonia. Reaction R01221 (Pden_2346, Pden_0551, Pden_0611, Pden_4760, Pden_2348, Pden_2347), as in step 4 of reaction sequence 9.

Further reactions:
- Crotonoyl-CoA <=> (S)-3-Hydroxybutanoyl-CoA. (S)-3-Hydroxybutanoyl-CoA <=> Crotonoyl-CoA + H2O (R03026, EC 4.2.1.150, 4.2.1.17). Catalysed by short-chain-enoyl-CoA hydratase: Pden_4513; 3-hydroxyacyl-CoA dehydrogenase / enoyl-CoA hydratase / 3-hydroxybutyryl-CoA epimerase: Pden_2871.
- (S)-3-Hydroxybutanoyl-CoA <=> Acetoacetyl-CoA. (S)-3-Hydroxybutanoyl-CoA + NAD+ <=> Acetoacetyl-CoA + NADH + H+ (R01975, EC 1.1.1.35). Catalysed by 3-hydroxyacyl-CoA dehydrogenase / enoyl-CoA hydratase / 3-hydroxybutyryl-CoA epimerase: Pden_2871; 3-hydroxyacyl-CoA dehydrogenase: Pden_0201, Pden_3225, Pden_4792.
- Pyruvate => Oxaloacetate. ATP + Pyruvate + HCO3- <=> ADP + Orthophosphate + Oxaloacetate (R00344, EC 6.4.1.1). Catalysed by pyruvate carboxylase: Pden_4144.
- D-Glycerate => 2-Phospho-D-glycerate. D-Glycerate + ATP <=> 2-Phospho-D-glycerate + ADP (R08572, EC 2.7.1.165). Catalysed by glycerate 2-kinase: Pden_2195.
- Acetate => Acetyl-CoA. ATP + Acetate + CoA <=> AMP + Diphosphate + Acetyl-CoA (R00235, EC 6.2.1.1). Catalysed by acetyl-CoA synthetase: Pden_2909, Pden_4213, Pden_4550.
- Formate + Tetrahydrofolate => 10-Formyltetrahydrofolate. Tetrahydrofolate + Formate + ATP <=> ADP + Orthophosphate + 10-Formyltetrahydrofolate (R00943, EC 6.3.4.3). Catalysed by formate--tetrahydrofolate ligase: Pden_1317, Pden_1580.
- 10-Formyltetrahydrofolate => 5,10-Methenyltetrahydrofolate. 5,10-Methenyltetrahydrofolate + H2O <=> 10-Formyltetrahydrofolate + H+ (R01655, EC 3.5.4.9). Catalysed by methylenetetrahydrofolate dehydrogenase (NADP+) / methenyltetrahydrofolate cyclohydrolase: Pden_2614, Pden_4905.
- 5,10-Methenyltetrahydrofolate => 5,10-Methylenetetrahydrofolate. 5,10-Methylenetetrahydrofolate + NADP+ <=> 5,10-Methenyltetrahydrofolate + NADPH (R01220, EC 1.5.1.5). Catalysed by methylenetetrahydrofolate dehydrogenase (NADP+) / methenyltetrahydrofolate cyclohydrolase: Pden_2614, Pden_4905.
- 5,10-Methylenetetrahydrofolate => 5-Methyltetrahydrofolate. 5-Methyltetrahydrofolate + NAD+ <=> 5,10-Methylenetetrahydrofolate + NADH + H+ (R07168, EC 1.5.1.54). Catalysed by methylenetetrahydrofolate reductase (NADH): Pden_2319.
- Propanoyl-CoA => Propenoyl-CoA. Electron-transferring flavoprotein + Propanoyl-CoA <=> Reduced electron-transferring flavoprotein + Propenoyl-CoA (R04432, EC 1.3.8.1). Catalysed by butyryl-CoA dehydrogenase: Pden_2906.
- 3-Oxopropanoate => Acetyl-CoA. 3-Oxopropanoate + CoA + NAD+ <=> Acetyl-CoA + CO2 + NADH + H+ (R00705, EC 1.2.1.18, 1.2.1.27). Catalysed by malonate-semialdehyde dehydrogenase (acetylating) / methylmalonate-semialdehyde dehydrogenase: Pden_4479.
- 3-Oxopropanoate => Acetyl-CoA. 3-Oxopropanoate + CoA + NADP+ <=> Acetyl-CoA + CO2 + NADPH + H+ (R00706, EC 1.2.1.18). Catalysed by malonate-semialdehyde dehydrogenase (acetylating) / methylmalonate-semialdehyde dehydrogenase: Pden_4479.
- 2-Dehydro-3-deoxy-D-gluconate => 2-Dehydro-3-deoxy-6-phospho-D-gluconate. ATP + 2-Dehydro-3-deoxy-D-gluconate <=> ADP + 2-Dehydro-3-deoxy-6-phospho-D-gluconate (R01541, EC 2.7.1.45). Catalysed by 2-dehydro-3-deoxygluconokinase: Pden_5059, Pden_5084.
- Oxaloacetate => Phosphoenolpyruvate. ATP + Oxaloacetate <=> ADP + Phosphoenolpyruvate + CO2 (R00341, EC 4.1.1.49). Catalysed by phosphoenolpyruvate carboxykinase (ATP): Pden_2852.
- Methanol => Formaldehyde. Methanol + 2 Ferricytochrome cL <=> Formaldehyde + 2 Ferrocytochrome cL + 2 H+ (R01146, EC 1.1.2.7). Catalysed by methanol dehydrogenase (cytochrome c) subunit 1: Pden_2993; methanol dehydrogenase (cytochrome c) subunit 2: Pden_2996.
- D-Ribose 5-phosphate <=> 5-Phospho-alpha-D-ribose 1-diphosphate. ATP + D-Ribose 5-phosphate <=> AMP + 5-Phospho-alpha-D-ribose 1-diphosphate (R01049, EC 2.7.6.1). Catalysed by ribose-phosphate pyrophosphokinase: Pden_3823.
- Pyruvate => Acetyl-CoA. Pyruvate + CoA + NAD+ <=> Acetyl-CoA + CO2 + NADH + H+ (R00209, EC 1.2.1.104). Catalysed by pyruvate dehydrogenase E1 component subunit alpha: Pden_3892; pyruvate dehydrogenase E1 component subunit beta: Pden_3891; dihydrolipoyl dehydrogenase: Pden_0551, Pden_0611, Pden_4760; pyruvate dehydrogenase E2 component (dihydrolipoyllysine-residue acetyltransferase): Pden_3890, Pden_4983.
- Butanoyl-CoA => Crotonoyl-CoA. Butanoyl-CoA + FAD <=> FADH2 + Crotonoyl-CoA (R01175, EC 1.3.8.1). Catalysed by butyryl-CoA dehydrogenase: Pden_2906.
- (S)-3-Hydroxybutanoyl-CoA <=> Acetoacetyl-CoA. (S)-3-Hydroxybutanoyl-CoA + NADP+ <=> Acetoacetyl-CoA + NADPH + H+ (R01976, EC 1.1.1.157). Catalysed by 3-hydroxybutyryl-CoA dehydrogenase: Pden_0197, Pden_2552, Pden_5086.
- 2-Oxoglutarate => Succinyl-CoA. 2-Oxoglutarate + CoA + NAD+ <=> Succinyl-CoA + CO2 + NADH + H+ (R08549, EC 1.2.1.105). Catalysed by 2-oxoglutarate dehydrogenase E1 component: Pden_0555; dihydrolipoyl dehydrogenase: Pden_0551, Pden_0611, Pden_4760; 2-oxoglutarate dehydrogenase E2 component (dihydrolipoamide succinyltransferase): Pden_0554, Pden_1603.
- alpha-D-Glucose 6-phosphate <=> beta-D-Fructose 6-phosphate (R02740, EC 5.3.1.9). Catalysed by glucose-6-phosphate isomerase: Pden_1950.
- L-Serine => Ammonia + Pyruvate. L-Serine <=> Pyruvate + Ammonia (R00220, EC 4.3.1.17, 4.3.1.19). Catalysed by L-serine dehydratase: Pden_4132; threonine dehydratase: Pden_0285, Pden_0497, Pden_3920.
- Formate => CO2. Formate + NAD+ <=> H+ + CO2 + NADH (R00519, EC 1.17.1.9). Catalysed by formate dehydrogenase: Pden_1161; formate dehydrogenase major subunit: Pden_2829, Pden_2830, Pden_2856; formate dehydrogenase iron-sulfur subunit: Pden_2828, Pden_2857; formate dehydrogenase subunit delta: Pden_2854; formate dehydrogenase subunit gamma: Pden_2827, Pden_2858.
- D-Gluconic acid => 6-Phospho-D-gluconate. ATP + D-Gluconic acid <=> ADP + 6-Phospho-D-gluconate (R01737, EC 2.7.1.12). Catalysed by gluconokinase: Pden_2932.
- Formaldehyde => Formate. S-Formylglutathione + H2O <=> Formate + Glutathione (R00527, EC 3.1.2.12). Catalysed by S-formylglutathione hydrolase: Pden_0019.
- Formaldehyde => Formate. Formaldehyde + NAD+ + H2O <=> Formate + NADH + H+ (R00604, EC 1.2.1.46). Catalysed by glutathione-independent formaldehyde dehydrogenase: Pden_1186.
- Formaldehyde => Formate. Glutathione + Formaldehyde <=> S-(Hydroxymethyl)glutathione (R06982, EC 4.4.1.22). Catalysed by S-(hydroxymethyl)glutathione synthase: Pden_0015.
- Formaldehyde => Formate. S-(Hydroxymethyl)glutathione + NAD+ <=> S-Formylglutathione + NADH + H+ (R06983, EC 1.1.1.284). Catalysed by S-(hydroxymethyl)glutathione dehydrogenase / alcohol dehydrogenase: Pden_0016.
- Formamide => Formate + Ammonia. Formamide + H2O <=> Formate + Ammonia (R00524, EC 3.5.1.49). Catalysed by formamidase: Pden_3569.

The pathway described above: Carbon metabolism - Paracoccus denitrificans
KEGG pathway pde01200
Class: Pathway map

Modules complete in this genome:
- Serine biosynthesis, glycerate-3P => serine (M00020)
- Cysteine biosynthesis, serine => cysteine (M00021)
- Citrate cycle, first carbon oxidation, oxaloacetate => 2-oxoglutarate (M00010)
- Citrate cycle, second carbon oxidation, 2-oxoglutarate => oxaloacetate (M00011)
- Glyoxylate cycle (M00012)
- Glycolysis, core module involving three-carbon compounds (M00002)
- Pentose phosphate pathway (Pentose phosphate cycle) (M00004)
- PRPP biosynthesis, ribose-5P => PRPP (M00005)
- Pentose phosphate pathway, oxidative phase, glucose-6P => ribulose-5P (M00006)
- Glycolysis (Embden-Meyerhof pathway), glucose => pyruvate (M00001)
- Pentose phosphate pathway, non-oxidative phase, fructose-6P => ribose-5P (M00007)
- Entner-Doudoroff pathway, glucose-6P => glyceraldehyde-3P + pyruvate (M00008)
- Citrate cycle (TCA cycle, Krebs cycle) (M00009)
- Ethylmalonyl pathway (M00373)
- Propanoyl-CoA metabolism, propanoyl-CoA => succinyl-CoA (M00741)
- Glycine cleavage system (M00621)
- Phosphate acetyltransferase-acetate kinase pathway, acetyl-CoA => acetate (M00579)
- Pyruvate oxidation, pyruvate => acetyl-CoA (M00307)
- Reductive pentose phosphate cycle (Calvin cycle) (M00165)
- CAM (Crassulacean acid metabolism), light (M00169)
- Methylcitrate cycle (M00982)
